Mus musculus (alejandrocs98/masters-thesis): Transport, extracellular (part 14 of 15)
Organism: Mus musculus
2652 reactions and 291 genes.

- ATP [cytoplasm] + H2O [cytoplasm] + Hexadecanoate (N-C16:0) [cytoplasm] -> ADP [cytoplasm] + H+ [cytoplasm] + Hexadecanoate (N-C16:0) [extracellular] + Orthophosphate [cytoplasm]. ATP-binding Cassette (ABC) TCDB:3.A.1.211.1, encoded by Abca1.
- ATP [cytoplasm] + CoA [cytoplasm] + Hexadecanoate (N-C16:0) [extracellular] -> AMP [cytoplasm] + Palmitoyl Coenzyme A (N-C16:0 Coenzyme A) [cytoplasm] + Diphosphate [cytoplasm]. Uptake of Hexadecanoate by the enterocytes (EC 6.2.1.3), encoded by Slc27a4.
- Cerotic Acid [extracellular] <-> Cerotic Acid [cytoplasm]. Fatty acid transport via diffusion, no gene assigned.
- ATP [cytoplasm] + H2O [cytoplasm] + Cerotic Acid [cytoplasm] -> ADP [cytoplasm] + H+ [cytoplasm] + Cerotic Acid [extracellular] + Orthophosphate [cytoplasm]. HMR 0343, encoded by Abca1.
- Margaric Acid [extracellular] <-> Margaric Acid [cytoplasm]. Fatty acid transport via diffusion, no gene assigned.
- ATP [cytoplasm] + H2O [cytoplasm] + Margaric Acid [cytoplasm] -> ADP [cytoplasm] + H+ [cytoplasm] + Margaric Acid [extracellular] + Orthophosphate [cytoplasm]. HMR 0239, encoded by Abca1.
- Lignocerate [cytoplasm] + Sodium [cytoplasm] <-> Lignocerate [extracellular] + Sodium [extracellular]. Fatty acid electroneutral transport, encoded by Slc27a5 or Slc27a2.
- Lignocerate [extracellular] <-> Lignocerate [cytoplasm]. Fatty acid transport via diffusion, encoded by Slc27a2.
- ATP [cytoplasm] + H2O [cytoplasm] + Lignocerate [cytoplasm] -> ADP [cytoplasm] + H+ [cytoplasm] + Lignocerate [extracellular] + Orthophosphate [cytoplasm]. ATP-binding Cassette (ABC) TCDB:3.A.1.211.1, encoded by Abca1.
- ATP [cytoplasm] + CoA [cytoplasm] + Lignocerate [extracellular] -> AMP [cytoplasm] + Diphosphate [cytoplasm] + Tetracosanoyl Coenzyme A [cytoplasm]. Lignocerate Transport by FATP, encoded by Slc27a1 or Slc27a2.
- Linoelaidic Acid (All Trans C18:2) [extracellular] <-> Linoelaidic Acid (All Trans C18:2) [cytoplasm]. Fatty acid transport via diffusion, no gene assigned.
- ATP [cytoplasm] + H2O [cytoplasm] + Linoelaidic Acid (All Trans C18:2) [cytoplasm] -> ADP [cytoplasm] + H+ [cytoplasm] + Linoelaidic Acid (All Trans C18:2) [extracellular] + Orthophosphate [cytoplasm]. HMR 0277, encoded by Abca1.
- Linoleate [extracellular] <-> Linoleate [cytoplasm]. Linoleic acid (n-C18:2) transport in via diffusion, encoded by Slc27a5.
- ATP [cytoplasm] + H2O [cytoplasm] + Linoleate [cytoplasm] -> ADP [cytoplasm] + H+ [cytoplasm] + Linoleate [extracellular] + Orthophosphate [cytoplasm]. ATP-binding Cassette (ABC) TCDB:3.A.1.211.1, encoded by Abca1.
- ATP [cytoplasm] + CoA [cytoplasm] + Linoleate [extracellular] -> AMP [cytoplasm] + Linoleic Coenzyme A [cytoplasm] + Diphosphate [cytoplasm]. Uptake of linoleic acid by the enterocytes, encoded by Slc27a4.
- Smcfa-Blood-Pool -> 0.125 Nonanoic Acid + 0.125 Heptylic Acid + 0.125 Undecylic Acid + 0.125 Valeric Acid + 0.125 Butyrate + 0.125 Caproic Acid + 0.125 Decanoate (N-C10:0) + 0.125 Octanoate (N-C8:0) in the extracellular. HMR 0017, no gene assigned.
- Nonanoic Acid [extracellular] <-> Nonanoic Acid [cytoplasm]. HMR 0176, encoded by Slc27a6 or Fabp3 or Slc27a1 or Cd36 or Slc27a3 or Fabp2 or Fabp1 or Fabp7 or Fabp5 or Slc27a4 or Fabp6 or Fabp4 or Fabp12 or Fabp9.
- Heptylic Acid [extracellular] <-> Heptylic Acid [cytoplasm]. HMR 0170, encoded by Slc27a6 or Fabp3 or Slc27a1 or Cd36 or Slc27a3 or Fabp2 or Fabp1 or Fabp7 or Fabp5 or Slc27a4 or Fabp6 or Fabp4 or Fabp12 or Fabp9.
- Undecylic Acid [extracellular] <-> Undecylic Acid [cytoplasm]. HMR 0183, encoded by Slc27a6 or Fabp3 or Slc27a1 or Cd36 or Slc27a3 or Fabp2 or Fabp1 or Fabp7 or Fabp5 or Slc27a4 or Fabp6 or Fabp4 or Fabp12 or Fabp9.
- Valeric Acid [extracellular] <-> Valeric Acid [cytoplasm]. HMR 0164, encoded by Slc27a6 or Fabp3 or Slc27a1 or Cd36 or Slc27a3 or Fabp2 or Fabp1 or Fabp7 or Fabp5 or Slc27a4 or Fabp6 or Fabp4 or Fabp12 or Fabp9.
- Caproic Acid [extracellular] <-> Caproic Acid [cytoplasm]. HMR 0167, encoded by Slc27a6 or Fabp3 or Slc27a1 or Cd36 or Slc27a3 or Fabp2 or Fabp1 or Fabp7 or Fabp5 or Slc27a4 or Fabp6 or Fabp4 or Fabp12 or Fabp9.
- Octanoate (N-C8:0) [extracellular] <-> Octanoate (N-C8:0) [cytoplasm]. Octanoate transport via diffusion, no gene assigned.
- Cholesterol Ester [extracellular] -> Cholesterol Ester [lysosome]. HMR 0019, encoded by Scarb1.
- ATP [cytoplasm] + Docosanoic Acid [cytoplasm] + H2O [cytoplasm] -> ADP [cytoplasm] + Docosanoic Acid [extracellular] + H+ [cytoplasm] + Orthophosphate [cytoplasm]. HMR 0317, encoded by Abca1.
- ATP [cytoplasm] + 13-Docosenoate [cytoplasm] + H2O [cytoplasm] -> ADP [cytoplasm] + 13-Docosenoate [extracellular] + H+ [cytoplasm] + Orthophosphate [cytoplasm]. HMR 0321, encoded by Abca1.
- D-Glucosyl-N-Acylsphingosine [cytoplasm] <-> D-Glucosyl-N-Acylsphingosine [extracellular]. HMR 0770, encoded by Gltp.
- ATP [Golgi] + D-Glucosyl-N-Acylsphingosine [extracellular] + H2O [Golgi] -> ADP [Golgi] + D-Glucosyl-N-Acylsphingosine [Golgi] + H+ [Golgi] + Orthophosphate [Golgi]. Endocytosis of Glucosylceramide, no gene assigned.
- D-Glucosyl-N-Acylsphingosine [Golgi] -> D-Glucosyl-N-Acylsphingosine [extracellular]. Vesicle Transport of Glucosylceramide from Golgi to Extracellular, no gene assigned.
- ATP [lysosome] + D-Glucosyl-N-Acylsphingosine [extracellular] + H2O [lysosome] -> ADP [lysosome] + D-Glucosyl-N-Acylsphingosine [lysosome] + H+ [lysosome] + Orthophosphate [lysosome]. Endocytosis of Glucosylceramide, no gene assigned.
- ATP [endoplasmic_reticulum] + Mono(Glucosyluronic Acid)Bilirubin [endoplasmic_reticulum] + H2O [endoplasmic_reticulum] -> ADP [endoplasmic_reticulum] + Mono(Glucosyluronic Acid)Bilirubin [extracellular] + H+ [endoplasmic_reticulum] + Orthophosphate [endoplasmic_reticulum]. HMR 1897, encoded by Abcc2 or Abcc1.
- 3 Sodium [extracellular] + Succinate [extracellular] -> 3 Sodium [cytoplasm] + Succinate [cytoplasm]. Succinate transport via sodium symport, encoded by Slc13a3.
- Citrate [extracellular] + 3 Sodium [extracellular] -> Citrate [cytoplasm] + 3 Sodium [cytoplasm]. Citrate transport via sodium symport (1:3), encoded by Slc7a6 or Slc13a3.
- Deoxyguanosine [extracellular] + 2 Sodium [extracellular] -> Deoxyguanosine [cytoplasm] + 2 Sodium [cytoplasm]. HMR 6359, encoded by Slc28a3.
- Deoxyuridine [extracellular] + 2 Sodium [extracellular] -> Deoxyuridine [cytoplasm] + 2 Sodium [cytoplasm]. HMR 6362, encoded by Slc28a3.
- 2-Deoxyadenosine [extracellular] + 2 Sodium [extracellular] -> 2-Deoxyadenosine [cytoplasm] + 2 Sodium [cytoplasm]. HMR 6363, encoded by Slc28a3.
- Deoxycytidine [extracellular] + 2 Sodium [extracellular] -> Deoxycytidine [cytoplasm] + 2 Sodium [cytoplasm]. HMR 6364, encoded by Slc28a3.
- Deoxyinosine [extracellular] + 2 Sodium [extracellular] -> Deoxyinosine [cytoplasm] + 2 Sodium [cytoplasm]. HMR 6365, encoded by Slc28a3.
- Iinosine-5'-Triphosphate [cytoplasm] <-> Iinosine-5'-Triphosphate [extracellular]. HMR 7898, no gene assigned.
- Deoxyinosine-5'-Triphosphate [cytoplasm] <-> Deoxyinosine-5'-Triphosphate [extracellular]. HMR 7900, no gene assigned.
- Dihydroneopterin [cytoplasm] <-> Dihydroneopterin [extracellular]. HMR 7906, no gene assigned.
- Peptidyl-L-Lysine [cytoplasm] <-> Peptidyl-L-Lysine [extracellular]. HMR 8023, no gene assigned.
- Hydroxy Nifedipine [cytoplasm] <-> Hydroxy Nifedipine [extracellular]. HMR 8056, no gene assigned.
- Chitin [cytoplasm] <-> Chitin [extracellular]. HMR 8374, no gene assigned.
- Maltodecaose [cytoplasm] <-> Maltodecaose [extracellular]. HMR 8567, no gene assigned.
- D-Galactose [extracellular] + 2 Sodium [extracellular] -> D-Galactose [cytoplasm] + 2 Sodium [cytoplasm]. Galactose transport via sodium symport, encoded by Slc5a1.
- Itaconic Acid [cytoplasm] <-> Itaconic Acid [extracellular]. HMR 9175, no gene assigned.
- Adenosine-5'-Diphosphate-D-Mannose [cytoplasm] <-> Adenosine-5'-Diphosphate-D-Mannose [extracellular]. HMR 9184, no gene assigned.
- D-Ribulose [cytoplasm] <-> D-Ribulose [extracellular]. HMR 9185, no gene assigned.
- D-Glucose 1,6-Bisphosphate [cytoplasm] <-> D-Glucose 1,6-Bisphosphate [extracellular]. HMR 9187, no gene assigned.
- Hyodesoxycholic Acid [cytoplasm] <-> Hyodesoxycholic Acid [extracellular]. HMR 9188, no gene assigned.
- Glycodeoxycholic Acid [cytoplasm] <-> Glycodeoxycholic Acid [extracellular]. HMR 9189, no gene assigned.
- D-Serine [extracellular] -> D-Serine [cytoplasm]. HMR 9191, encoded by Slc7a10 or Slc3a2.
- Lipoate [extracellular] + 2 Sodium [extracellular] -> Lipoate [cytoplasm] + 2 Sodium [cytoplasm]. HMR 9608, encoded by Slc5a6.
- Sodium [extracellular] + Succinate [extracellular] -> Sodium [cytoplasm] + Succinate [cytoplasm]. HMR 9610, encoded by Slc13a2.
- Creatinine [extracellular] + H+ [extracellular] -> Creatinine [cytoplasm] + H+ [cytoplasm]. HMR 9619, encoded by Slc47a1 or Slc47a2.
- Sulfotaurolithocholate [extracellular] + Sodium [extracellular] -> Sulfotaurolithocholate [cytoplasm] + Sodium [cytoplasm]. HMR 9621, encoded by Slc10a6.
- Glycophosphatidylinositol (Gpi) Signal Sequence (C-Terminal Peptide) [cytoplasm] <-> Glycophosphatidylinositol (Gpi) Signal Sequence (C-Terminal Peptide) [extracellular]. HMR 9635, no gene assigned.
- 4-Aminobutanal [cytoplasm] <-> 4-Aminobutanal [extracellular]. HMR 9638, no gene assigned.
- Alloxan [cytoplasm] <-> Alloxan [extracellular]. HMR 9639, no gene assigned.
- Galactosyl Glucosyl Ceramide [cytoplasm] <-> Galactosyl Glucosyl Ceramide [extracellular]. HMR 9640, no gene assigned.
- Galactosyl Glucosyl Ceramide [extracellular] -> Galactosyl Glucosyl Ceramide [Golgi]. Lactosylceramide Endocytosis, no gene assigned.
- Galactosyl Glucosyl Ceramide [extracellular] -> Galactosyl Glucosyl Ceramide [lysosome]. Lactosylceramide Endocytosis, no gene assigned.
- Adenosine-5'-Diphosphate-D-Ribose 2-Phosphate [cytoplasm] <-> Adenosine-5'-Diphosphate-D-Ribose 2-Phosphate [extracellular]. HMR 9642, no gene assigned.
- (Gal)4 (Glc)1 (GlcNAc)3 (LFuc)2 (Cer)1 [cytoplasm] <-> (Gal)4 (Glc)1 (GlcNAc)3 (LFuc)2 (Cer)1 [extracellular]. HMR 9644, no gene assigned.
- V3(Neuac)2-Gb5Cer ((Gal)3 (GalNAc)1 (Glc)1 (Neu5Ac)2 (Cer)1) [cytoplasm] <-> V3(Neuac)2-Gb5Cer ((Gal)3 (GalNAc)1 (Glc)1 (Neu5Ac)2 (Cer)1) [extracellular]. HMR 9647, no gene assigned.
- ((N-Acetyl-D-Glucosaminyl)5-(Alpha-D-Mannosyl)2-Beta-D-Mannosyl-Diacetylchitobiosyl)-L-Asparagine (Protein) [cytoplasm] <-> ((N-Acetyl-D-Glucosaminyl)5-(Alpha-D-Mannosyl)2-Beta-D-Mannosyl-Diacetylchitobiosyl)-L-Asparagine (Protein) [extracellular]. HMR 9648, no gene assigned.
- Homovanillate [cytoplasm] -> Homovanillate [extracellular]. HMR 9652, no gene assigned.
- 4 Hydroxy Retinoic Acid [cytoplasm] <-> 4 Hydroxy Retinoic Acid [extracellular]. HMR 9656, no gene assigned.
- 2-Keto-3-Deoxy-D-Glycero-D-Galactononic Acid [cytoplasm] <-> 2-Keto-3-Deoxy-D-Glycero-D-Galactononic Acid [extracellular]. HMR 9657, no gene assigned.
- M3Gacpail Prot Heparan Sulfate [cytoplasm] <-> M3Gacpail Prot Heparan Sulfate [extracellular]. HMR 9658, no gene assigned.
- ({[(mannosyl),(phosphoethanolaminyl)]-dimannosyl},{phosphoethanolaminyl})-mannosyl-glucosaminyl-acylphosphatidylinositol-Protein (M4B) [cytoplasm] <-> ({[(mannosyl),(phosphoethanolaminyl)]-dimannosyl},{phosphoethanolaminyl})-mannosyl-glucosaminyl-acylphosphatidylinositol-Protein (M4B) [extracellular]. HMR 9663, no gene assigned.
- Dolichol, Human Liver Homolog [cytoplasm] -> Dolichol, Human Liver Homolog [extracellular]. HMR 9720, no gene assigned.
- ATP [cytoplasm] + Cholic acid-24glucuronide, CA-24G [cytoplasm] + H2O [cytoplasm] -> ADP [cytoplasm] + Cholic acid-24glucuronide, CA-24G [extracellular] + H+ [cytoplasm] + Orthophosphate [cytoplasm]. Glucuronidated bile acid excretion (CA-24G), encoded by Abcc3 or Abcc2 or Abcg2.
- Cholic acid-24glucuronide, CA-24G [cytoplasm] <-> Cholic acid-24glucuronide, CA-24G [endoplasmic_reticulum]. Glucuronidated Compound Transport (CA-24G), no gene assigned.
- ATP [cytoplasm] + Chenodeoxycholic acid-24glucuronide, CDCA-24G [cytoplasm] + H2O [cytoplasm] -> ADP [cytoplasm] + Chenodeoxycholic acid-24glucuronide, CDCA-24G [extracellular] + H+ [cytoplasm] + Orthophosphate [cytoplasm]. Glucuronidated bile acid excretion (CDCA-24G), encoded by Abcc3 or Abcb11 or Abcc2 or Abcg2.
- Chenodeoxycholic acid-24glucuronide, CDCA-24G [cytoplasm] <-> Chenodeoxycholic acid-24glucuronide, CDCA-24G [endoplasmic_reticulum]. Glucuronidated Compound Transport (CDCA-24G), no gene assigned.
- ATP [cytoplasm] + Chenodeoxycholic acid-3glucuronide, CDCA-3G [cytoplasm] + H2O [cytoplasm] -> ADP [cytoplasm] + Chenodeoxycholic acid-3glucuronide, CDCA-3G [extracellular] + H+ [cytoplasm] + Orthophosphate [cytoplasm]. Glucuronidated bile acid excretion (CDCA-3G), encoded by Abcc3 or Abcb11 or Abcc2 or Abcg2.
- Chenodeoxycholic acid-3glucuronide, CDCA-3G [cytoplasm] <-> Chenodeoxycholic acid-3glucuronide, CDCA-3G [endoplasmic_reticulum]. Glucuronidated Compound Transport (CDCA-3G), no gene assigned.
- ATP [cytoplasm] + Deoxycholic acid-24glucuronide, CDA-24G [cytoplasm] + H2O [cytoplasm] -> ADP [cytoplasm] + Deoxycholic acid-24glucuronide, CDA-24G [extracellular] + H+ [cytoplasm] + Orthophosphate [cytoplasm]. Glucuronidated bile acid excretion (DCA-24g), encoded by Abcc3 or Abcb11 or Abcc2 or Abcg2.
- Deoxycholic acid-24glucuronide, CDA-24G [cytoplasm] <-> Deoxycholic acid-24glucuronide, CDA-24G [endoplasmic_reticulum]. Glucuronidated Compound Transport (DCA-24g), no gene assigned.
- ATP [cytoplasm] + Deoxycholic acid-3glucuronide, CDA-3G [cytoplasm] + H2O [cytoplasm] -> ADP [cytoplasm] + Deoxycholic acid-3glucuronide, CDA-3G [extracellular] + H+ [cytoplasm] + Orthophosphate [cytoplasm]. Glucuronidated bile acid excretion (DCA-3G), encoded by Abcc3 or Abcb11 or Abcc2 or Abcg2.
- Deoxycholic acid-3glucuronide, CDA-3G [cytoplasm] <-> Deoxycholic acid-3glucuronide, CDA-3G [endoplasmic_reticulum]. Glucuronidated Compound Transport (DCA-3G), no gene assigned.
- ATP [cytoplasm] + H2O [cytoplasm] + Hyocholic acid-24glucuronide, HCA-24G [cytoplasm] -> ADP [cytoplasm] + H+ [cytoplasm] + Hyocholic acid-24glucuronide, HCA-24G [extracellular] + Orthophosphate [cytoplasm]. Glucuronidated bile acid excretion (HCA-24G), encoded by Abcc3 or Abcb11 or Abcc2 or Abcg2.
- Hyocholic acid-24glucuronide, HCA-24G [cytoplasm] <-> Hyocholic acid-24glucuronide, HCA-24G [endoplasmic_reticulum]. Glucuronidated Compound Transport (HCA-24G), no gene assigned.
- ATP [cytoplasm] + H2O [cytoplasm] + Hyocholic acid-6glucuronide, HCA-6G [cytoplasm] -> ADP [cytoplasm] + H+ [cytoplasm] + Hyocholic acid-6glucuronide, HCA-6G [extracellular] + Orthophosphate [cytoplasm]. Glucuronidated bile acid excretion (HCA-6G), encoded by Abcc3 or Abcb11 or Abcc2 or Abcg2.
- Hyocholic acid-6glucuronide, HCA-6G [cytoplasm] <-> Hyocholic acid-6glucuronide, HCA-6G [endoplasmic_reticulum]. Glucuronidated Compound Transport (HCA-6G), no gene assigned.
- ATP [cytoplasm] + H2O [cytoplasm] + Hyodeoxycholic acid-24glucuronide, HDCA-24G [cytoplasm] -> ADP [cytoplasm] + H+ [cytoplasm] + Hyodeoxycholic acid-24glucuronide, HDCA-24G [extracellular] + Orthophosphate [cytoplasm]. Glucuronidated bile acid excretion (HDCA-24G), encoded by Abcc3 or Abcb11 or Abcc2 or Abcg2.
- Hyodeoxycholic acid-24glucuronide, HDCA-24G [cytoplasm] <-> Hyodeoxycholic acid-24glucuronide, HDCA-24G [endoplasmic_reticulum]. Glucuronidated Compound Transport (HDCA-24G), no gene assigned.
- ATP [cytoplasm] + H2O [cytoplasm] + Hyodeoxycholic acid-6glucuronide, HDCA-6G [cytoplasm] -> ADP [cytoplasm] + H+ [cytoplasm] + Hyodeoxycholic acid-6glucuronide, HDCA-6G [extracellular] + Orthophosphate [cytoplasm]. Glucuronidated bile acid excretion (HDCA-6G), encoded by Abcc3 or Abcb11 or Abcc2 or Abcg2.
- Hyodeoxycholic acid-6glucuronide, HDCA-6G [cytoplasm] <-> Hyodeoxycholic acid-6glucuronide, HDCA-6G [endoplasmic_reticulum]. Glucuronidated Compound Transport (HDCA-6G), no gene assigned.
- ATP [cytoplasm] + H2O [cytoplasm] + Lithocholic acid-24glucuronide, CDCA-24G [cytoplasm] -> ADP [cytoplasm] + H+ [cytoplasm] + Lithocholic acid-24glucuronide, CDCA-24G [extracellular] + Orthophosphate [cytoplasm]. Glucuronidated bile acid excretion (LCA-24G), encoded by Abcc3 or Abcb11 or Abcc2 or Abcg2.
- Lithocholic acid-24glucuronide, CDCA-24G [cytoplasm] <-> Lithocholic acid-24glucuronide, CDCA-24G [endoplasmic_reticulum]. Glucuronidated Compound Transport (LCA-24G), no gene assigned.
- ATP [cytoplasm] + H2O [cytoplasm] + Lithocholic acid-3glucuronide, CDCA-3G [cytoplasm] -> ADP [cytoplasm] + H+ [cytoplasm] + Lithocholic acid-3glucuronide, CDCA-3G [extracellular] + Orthophosphate [cytoplasm]. Glucuronidated bile acid excretion (LCA-3G), encoded by Abcc3 or Abcb11 or Abcc2 or Abcg2.
- Lithocholic acid-3glucuronide, CDCA-3G [cytoplasm] <-> Lithocholic acid-3glucuronide, CDCA-3G [endoplasmic_reticulum]. Glucuronidated Compound Transport (LCA-3G), no gene assigned.
- Hyodesoxycholic Acid [cytoplasm] <-> Hyodesoxycholic Acid [endoplasmic_reticulum]. Bile salt transport (hyodeoxycholic acid), no gene assigned.
- 1-Alpha,25-Dihydroxyvitamin D2 [cytoplasm] <-> 1-Alpha,25-Dihydroxyvitamin D2 [extracellular]. 1A25HVITD2t, no gene assigned.
- 1-Methylnicotinamide [cytoplasm] + ATP [cytoplasm] + H2O [cytoplasm] -> 1-Methylnicotinamide [extracellular] + ADP [cytoplasm] + H+ [cytoplasm] + Orthophosphate [cytoplasm]. N1-Methylnicotinamide transport, no gene assigned.
- 1-Methylnicotinamide [extracellular] <-> 1-Methylnicotinamide [cytoplasm]. Transport of 1-Methylnicotinamide, no gene assigned.
- Adrenaline [cytoplasm] + ATP [cytoplasm] + H2O [cytoplasm] -> ADP [cytoplasm] + Adrenaline [extracellular] + H+ [cytoplasm] + Orthophosphate [cytoplasm]. Adrenaline Secretion via Secretory Vesicle (ATP Driven), encoded by Slc18a1 or Slc18a2.
- Adrenaline [extracellular] <-> Adrenaline [cytoplasm]. Adrenaline (epinephrine) transport, uniport, no gene assigned.
- Biotin [extracellular] + H+ [extracellular] <-> Biotin [cytoplasm] + H+ [cytoplasm]. Biotin uptake, encoded by Slc16a1.
- Biotin [cytoplasm] -> Biotin [extracellular]. Release of biotin across the basolatral membrane, no gene assigned.
- ATP [cytoplasm] + Biotin [extracellular] + H2O [cytoplasm] + Sodium [extracellular] -> ADP [cytoplasm] + Biotin [cytoplasm] + H+ [cytoplasm] + Sodium [cytoplasm] + Orthophosphate [cytoplasm]. Biotin Transport via Sodium Symport, encoded by Slc5a6.
- Biotin [extracellular] + H+ [cytoplasm] -> Biotin [cytoplasm] + H+ [extracellular]. Biotin uptake (antiport), encoded by Slc19a3.
- ATP [cytoplasm] + Biotin [extracellular] + H2O [cytoplasm] + 2 Sodium [extracellular] -> ADP [cytoplasm] + Biotin [cytoplasm] + H+ [cytoplasm] + 2 Sodium [cytoplasm] + Orthophosphate [cytoplasm]. Biotin transport via sodium symport, encoded by Slc5a6.
- Biotin [extracellular] + 2 Sodium [extracellular] -> Biotin [cytoplasm] + 2 Sodium [cytoplasm]. HMR 9609, encoded by Slc5a6.
- Creatine [extracellular] + 2 Sodium [extracellular] <-> Creatine [cytoplasm] + 2 Sodium [cytoplasm]. CREATt4 LPAREN 2 RPAREN r, encoded by Slc6a8.
- Creatine [cytoplasm] <-> Creatine [extracellular]. Neurotransmitter:Sodium Symporter (NSS) TCDB:2.A.22.3.4, encoded by Slc6a8.
- Glycochenodeoxycholate [extracellular] <-> Glycochenodeoxycholate [cytoplasm]. Bile acid intracellular transport, no gene assigned.
- ATP [cytoplasm] + Glycochenodeoxycholate [cytoplasm] + H2O [cytoplasm] -> ADP [cytoplasm] + Glycochenodeoxycholate [extracellular] + H+ [cytoplasm] + Orthophosphate [cytoplasm]. ATP-binding Cassette (ABC) TCDB:3.A.1.201.2, encoded by Abcb11.
- Glycochenodeoxycholate [extracellular] + 2 Sodium [extracellular] -> Glycochenodeoxycholate [cytoplasm] + 2 Sodium [cytoplasm]. Glycoside-Pentoside-Hexuronide (GPH):Cation Symporter TCDB:2.A.28.1.1, encoded by Slc10a1.
- Sodium [cytoplasm] + Octadecenoate (N-C18:1) [cytoplasm] <-> Sodium [extracellular] + Octadecenoate (N-C18:1) [extracellular]. Fatty acid electroneutral transport, encoded by Slc27a1.
- Octadecenoate (N-C18:1) [extracellular] <-> Octadecenoate (N-C18:1) [cytoplasm]. Octadecenoate  n C181  transport in via uniport, encoded by Slc27a5.
- ATP [cytoplasm] + H2O [cytoplasm] + Octadecenoate (N-C18:1) [cytoplasm] -> ADP [cytoplasm] + H+ [cytoplasm] + Octadecenoate (N-C18:1) [extracellular] + Orthophosphate [cytoplasm]. ATP-binding Cassette (ABC) TCDB:3.A.1.211.1, encoded by Abca1.
- ATP [cytoplasm] + CoA [cytoplasm] + Octadecenoate (N-C18:1) [extracellular] -> AMP [cytoplasm] + Octadecenoyl Coenzyme A (N-C18:1 Coenzyme A) [cytoplasm] + Diphosphate [cytoplasm]. Uptake of octadecenoate by the enterocytes, encoded by Slc27a4.
- Sodium [cytoplasm] + Octadecanoate (N-C18:0) [cytoplasm] <-> Sodium [extracellular] + Octadecanoate (N-C18:0) [extracellular]. Fatty acid electroneutral transport, encoded by Slc27a1.
- Octadecanoate (N-C18:0) [extracellular] <-> Octadecanoate (N-C18:0) [cytoplasm]. Octadecanoate  n C180  transport in via uniport, encoded by Slc27a5.
- ATP [cytoplasm] + H2O [cytoplasm] + Octadecanoate (N-C18:0) [cytoplasm] -> ADP [cytoplasm] + H+ [cytoplasm] + Octadecanoate (N-C18:0) [extracellular] + Orthophosphate [cytoplasm]. HMR 0253, encoded by Abca1.
- ATP [cytoplasm] + CoA [cytoplasm] + Octadecanoate (N-C18:0) [extracellular] -> AMP [cytoplasm] + Diphosphate [cytoplasm] + Stearoyl Coenzyme A (N-C18:0 Coenzyme A) [cytoplasm]. Uptake of octadecanoate (n-C18:0) by the enterocytes (EC 6.2.1.3), no gene assigned.
- Sodium [cytoplasm] + Nervonic Acid [cytoplasm] <-> Sodium [extracellular] + Nervonic Acid [extracellular]. Fatty acid electroneutral transport, encoded by Slc27a5 or Slc27a2.
- Nervonic Acid [extracellular] <-> Nervonic Acid [cytoplasm]. Fatty acid transport via diffusion, no gene assigned.
- ATP [cytoplasm] + H2O [cytoplasm] + Nervonic Acid [cytoplasm] -> ADP [cytoplasm] + H+ [cytoplasm] + Nervonic Acid [extracellular] + Orthophosphate [cytoplasm]. Transport of 15-Tetracosenoate, Active Transport, no gene assigned.
- ATP [cytoplasm] + H2O [cytoplasm] + Nervonic Acid [extracellular] -> ADP [cytoplasm] + H+ [cytoplasm] + Nervonic Acid [cytoplasm] + Orthophosphate [cytoplasm]. Transport of 15-Tetracosenoate, Diffusion, encoded by Slc27a1 or Slc27a2 or Slc27a3 or Slc27a4 or Slc27a5 or Slc27a6.
- Histamine [extracellular] <-> Histamine [cytoplasm]. Histamine uniport, encoded by Slc22a3 or Slc22a2 or Slc22a5.
- ATP [cytoplasm] + H2O [cytoplasm] + Histamine [cytoplasm] -> ADP [cytoplasm] + H+ [cytoplasm] + Histamine [extracellular] + Orthophosphate [cytoplasm]. Histamine Secretion via Secretory Vesicle (ATP Driven), encoded by Slc18a1 or Slc18a2.
- Alpha-Linolenate [extracellular] <-> Alpha-Linolenate [cytoplasm]. Fatty acid transport via diffusion, encoded by Slc27a5.
- ATP [cytoplasm] + H2O [cytoplasm] + Alpha-Linolenate [cytoplasm] -> ADP [cytoplasm] + H+ [cytoplasm] + Alpha-Linolenate [extracellular] + Orthophosphate [cytoplasm]. ATP-binding Cassette (ABC) TCDB:3.A.1.211.1, encoded by Abca1.
- Gamma-Linolenate [extracellular] <-> Gamma-Linolenate [cytoplasm]. Fatty acid transport via diffusion, encoded by Slc27a5.
- ATP [cytoplasm] + H2O [cytoplasm] + Gamma-Linolenate [cytoplasm] -> ADP [cytoplasm] + H+ [cytoplasm] + Gamma-Linolenate [extracellular] + Orthophosphate [cytoplasm]. ATP-binding Cassette (ABC) TCDB:3.A.1.211.1, encoded by Abca1.
- ATP [cytoplasm] + H2O [cytoplasm] + Metanephrine [cytoplasm] -> ADP [cytoplasm] + H+ [cytoplasm] + Metanephrine [extracellular] + Orthophosphate [cytoplasm]. Metanephrine secretion via secretory vesicle (ATP driven), no gene assigned.
- Metanephrine [extracellular] <-> Metanephrine [cytoplasm]. Transport of Metanephrine, no gene assigned.
- 2 Sodium [extracellular] + Norepinephrine [extracellular] <-> 2 Sodium [cytoplasm] + Norepinephrine [cytoplasm]. NRPPHRt4 LPAREN 2 RPAREN r, encoded by Slc6a2 or Slc6a3.
- Norepinephrine [extracellular] <-> Norepinephrine [cytoplasm]. Norepinephrine uniport, encoded by Slc22a3 or Slc22a2 or Slc22a1.
- ATP [cytoplasm] + H2O [cytoplasm] + Norepinephrine [cytoplasm] -> ADP [cytoplasm] + H+ [cytoplasm] + Norepinephrine [extracellular] + Orthophosphate [cytoplasm]. Secretion of Noradrenaline  via Secretory Vesicle (ATP Driven), encoded by Slc18a1 or Slc18a2.
- Sodium [extracellular] + Norepinephrine [extracellular] -> Sodium [cytoplasm] + Norepinephrine [cytoplasm]. HMR 9615, encoded by Slc6a2 or Slc6a3.
- ATP [cytoplasm] + H2O [cytoplasm] + Phosphatidylethanolamine [extracellular] -> ADP [cytoplasm] + H+ [cytoplasm] + Phosphatidylethanolamine [cytoplasm] + Orthophosphate [cytoplasm]. Phosphatidylethanolamine flippase, encoded by Atp8a1 or Atp10a or Abcb4.
- Phosphatidylethanolamine [extracellular] <-> Phosphatidylethanolamine [cytoplasm]. Phosphatidylethanolamine Transport, no gene assigned.
- ATP [cytoplasm] + H2O [cytoplasm] + Phosphatidylethanolamine [cytoplasm] -> ADP [cytoplasm] + H+ [cytoplasm] + Phosphatidylethanolamine [extracellular] + Orthophosphate [cytoplasm]. HMR 0469, no gene assigned.
- Phosphatidylglycerol [extracellular] <-> Phosphatidylglycerol [cytoplasm]. Phosphatidylglycerol Transport, no gene assigned.
- ATP [cytoplasm] + H2O [cytoplasm] + Phosphatidylglycerol [cytoplasm] -> ADP [cytoplasm] + H+ [cytoplasm] + Phosphatidylglycerol [extracellular] + Orthophosphate [cytoplasm]. Phosphatidylglycerol Transport by ABCa3, encoded by Abca3.
- ATP [cytoplasm] + H2O [cytoplasm] + Phylloquinone [extracellular] -> ADP [cytoplasm] + H+ [cytoplasm] + Phylloquinone [cytoplasm] + Orthophosphate [cytoplasm]. Phylloquinone transport, no gene assigned.
- Phylloquinone [cytoplasm] -> Phylloquinone [extracellular]. Transport of vit K into lymph, no gene assigned.
- H+ [extracellular] + D-Proline [extracellular] <-> H+ [cytoplasm] + D-Proline [cytoplasm]. D-proline reversible transport via proton symport, encoded by Slc36a1.
- D-Proline [cytoplasm] <-> D-Proline [extracellular]. D-proline transport, extracellular, no gene assigned.
- ATP [cytoplasm] + H2O [cytoplasm] + Phosphatidylserine [extracellular] -> ADP [cytoplasm] + H+ [cytoplasm] + Orthophosphate [cytoplasm] + Phosphatidylserine [cytoplasm]. Phosphatidylserine flippase, encoded by Atp8a1 or Atp10a.
- Phosphatidylserine [extracellular] <-> Phosphatidylserine [cytoplasm]. Transport of Phosphatidylserine, no gene assigned.
- ATP [cytoplasm] + H2O [cytoplasm] + Phosphatidylserine [cytoplasm] -> ADP [cytoplasm] + H+ [cytoplasm] + Orthophosphate [cytoplasm] + Phosphatidylserine [extracellular]. Phosphatidylserine Transport by ABCa1, encoded by Abca1.
- Pentadecanoic Acid [extracellular] <-> Pentadecanoic Acid [cytoplasm]. Fatty acid transport via diffusion, no gene assigned.
- ATP [cytoplasm] + H2O [cytoplasm] + Pentadecanoic Acid [cytoplasm] -> ADP [cytoplasm] + H+ [cytoplasm] + Orthophosphate [cytoplasm] + Pentadecanoic Acid [extracellular]. HMR 0215, encoded by Abca1.
- Stearidonic Acid C18:4, N-3 [extracellular] <-> Stearidonic Acid C18:4, N-3 [cytoplasm]. Fatty acid transport via diffusion, no gene assigned.
- ATP [cytoplasm] + H2O [cytoplasm] + Stearidonic Acid C18:4, N-3 [cytoplasm] -> ADP [cytoplasm] + H+ [cytoplasm] + Orthophosphate [cytoplasm] + Stearidonic Acid C18:4, N-3 [extracellular]. ATP-binding Cassette (ABC) TCDB:3.A.1.211.1, encoded by Abca1.
- 6Z,9Z,12Z,15Z,18Z,21Z-Tetracosahexaenoic Acid [extracellular] <-> 6Z,9Z,12Z,15Z,18Z,21Z-Tetracosahexaenoic Acid [cytoplasm]. Fatty acid transport via diffusion, no gene assigned.
- ATP [cytoplasm] + H2O [cytoplasm] + 6Z,9Z,12Z,15Z,18Z,21Z-Tetracosahexaenoic Acid [cytoplasm] -> ADP [cytoplasm] + H+ [cytoplasm] + Orthophosphate [cytoplasm] + 6Z,9Z,12Z,15Z,18Z,21Z-Tetracosahexaenoic Acid [extracellular]. HMR 0375, encoded by Abca1.
- 9Z,12Z,15Z,18Z,21Z-Tetracosapentaenoic Acid [extracellular] <-> 9Z,12Z,15Z,18Z,21Z-Tetracosapentaenoic Acid [cytoplasm]. Fatty acid transport via diffusion, no gene assigned.
- ATP [cytoplasm] + H2O [cytoplasm] + 9Z,12Z,15Z,18Z,21Z-Tetracosapentaenoic Acid [cytoplasm] -> ADP [cytoplasm] + H+ [cytoplasm] + Orthophosphate [cytoplasm] + 9Z,12Z,15Z,18Z,21Z-Tetracosapentaenoic Acid [extracellular]. HMR 0371, encoded by Abca1.
- 6Z,9Z,12Z,15Z,18Z-Tetracosapentaenoic Acid [extracellular] <-> 6Z,9Z,12Z,15Z,18Z-Tetracosapentaenoic Acid [cytoplasm]. Fatty acid transport via diffusion, no gene assigned.
- ATP [cytoplasm] + H2O [cytoplasm] + 6Z,9Z,12Z,15Z,18Z-Tetracosapentaenoic Acid [cytoplasm] -> ADP [cytoplasm] + H+ [cytoplasm] + Orthophosphate [cytoplasm] + 6Z,9Z,12Z,15Z,18Z-Tetracosapentaenoic Acid [extracellular]. HMR 0423, encoded by Abca1.
- 9Z,12Z,15Z,18Z-Tetracosatetraenoic Acid [extracellular] <-> 9Z,12Z,15Z,18Z-Tetracosatetraenoic Acid [cytoplasm]. Fatty acid transport via diffusion, no gene assigned.
- ATP [cytoplasm] + H2O [cytoplasm] + 9Z,12Z,15Z,18Z-Tetracosatetraenoic Acid [cytoplasm] -> ADP [cytoplasm] + H+ [cytoplasm] + Orthophosphate [cytoplasm] + 9Z,12Z,15Z,18Z-Tetracosatetraenoic Acid [extracellular]. HMR 0419, encoded by Abca1.
- Timnodonic Acid C20:5, N-3 [extracellular] <-> Timnodonic Acid C20:5, N-3 [cytoplasm]. Fatty acid transport via diffusion, no gene assigned.
- ATP [cytoplasm] + H2O [cytoplasm] + Timnodonic Acid C20:5, N-3 [cytoplasm] -> ADP [cytoplasm] + H+ [cytoplasm] + Orthophosphate [cytoplasm] + Timnodonic Acid C20:5, N-3 [extracellular]. HMR 0363, encoded by Abca1.
- Tetradecanoic Acid [extracellular] <-> Tetradecanoic Acid [cytoplasm]. Fatty acid transport, encoded by Slc27a2.
- ATP [cytoplasm] + H2O [cytoplasm] + Tetradecanoic Acid [cytoplasm] -> ADP [cytoplasm] + H+ [cytoplasm] + Orthophosphate [cytoplasm] + Tetradecanoic Acid [extracellular]. ATP-binding Cassette (ABC) TCDB:3.A.1.211.1, encoded by Abca1.
- ATP [cytoplasm] + CoA [cytoplasm] + Tetradecanoic Acid [extracellular] -> AMP [cytoplasm] + Diphosphate [cytoplasm] + Myristoyl Coenzyme A [cytoplasm]. Uptake of uptake of Hexadecanoate by the enterocytes by the enterocytes, no gene assigned.
- Vaccenic Acid [extracellular] <-> Vaccenic Acid [cytoplasm]. Fatty acid transport via diffusion, no gene assigned.
- ATP [cytoplasm] + H2O [cytoplasm] + Vaccenic Acid [cytoplasm] -> ADP [cytoplasm] + H+ [cytoplasm] + Orthophosphate [cytoplasm] + Vaccenic Acid [extracellular]. HMR 0261, encoded by Abca1.
- H+ [extracellular] + Zinc [extracellular] -> H+ [cytoplasm] + Zinc [cytoplasm]. Zinc (Zn2+)-Iron (Fe2+) Permease (Zip), Tcdb:2.A.55.2.3, encoded by Slc11a1.
- Zinc [cytoplasm] -> Zinc [extracellular]. Cation Diffusion Facilitator (Cdf) Tcdb:2.A.4.2.3, encoded by Slc30a1.
- Glycylproline [extracellular] + H+ [extracellular] -> Glycylproline [cytoplasm] + H+ [cytoplasm]. Transport of Glycylproline by the apical PEPT1 amino acid transporters across the brush border cells of the enterocytes of the intestine and renal cells, encoded by Slc15a1.
- Glycylproline [cytoplasm] <-> Glycylproline [extracellular]. Transport of Glycylproline, no gene assigned.
- H+ [extracellular] + Leucylleucine [extracellular] -> H+ [cytoplasm] + Leucylleucine [cytoplasm]. Transport of Leucylleucine by the apical PEPT1 amino acid transporters across the brush border cells of the enterocytes of the intestine and renal cells, encoded by Slc15a1.
- Leucylleucine [cytoplasm] <-> Leucylleucine [extracellular]. Transport of Leucylleucine, Reversible, no gene assigned.
- H+ [extracellular] + L-Prolinylglycine [extracellular] -> H+ [cytoplasm] + L-Prolinylglycine [cytoplasm]. Transport of Prolylglycine by the apical PEPT1 amino acid transporters across the brush border cells of the enterocytes of the intestine and renal cells, encoded by Slc15a1.
- L-Prolinylglycine [cytoplasm] <-> L-Prolinylglycine [extracellular]. Transport of Prolylglycine, no gene assigned.
- ATP [cytoplasm] + H2O [cytoplasm] + Thiamin [cytoplasm] -> ADP [cytoplasm] + H+ [cytoplasm] + Orthophosphate [cytoplasm] + Thiamin [extracellular]. Thiamine exit from the neterocytes, no gene assigned.
- Thiamin [extracellular] <-> Thiamin [cytoplasm]. Thiamine transprot (passive - red blood cell), no gene assigned.
- H+ [cytoplasm] + Thiamin [extracellular] <-> H+ [extracellular] + Thiamin [cytoplasm]. Thiamine transport in via proton  antiport, encoded by Slc19a3 or Slc19a2.
- ATP [cytoplasm] + (+)-Alpha-Tocopherol [cytoplasm] + H2O [cytoplasm] -> ADP [cytoplasm] + (+)-Alpha-Tocopherol [extracellular] + H+ [cytoplasm] + Orthophosphate [cytoplasm]. Efflux of alpha-Tocopherol into the lyphatics in chylomicrons, encoded by Abca1.
- (+)-Alpha-Tocopherol [extracellular] -> (+)-Alpha-Tocopherol [cytoplasm]. Alpha-Tocopherol (Vit. E) transport, encoded by Scarb1 and Npc1l1.
- Glycerol [cytoplasm] <-> Glycerol [extracellular]. Glycerol transport via channel, no gene assigned.
- Glycerol [extracellular] + H2O [extracellular] <-> Glycerol [cytoplasm] + H2O [cytoplasm]. Water And Glycerol Transport by Aqp, encoded by Aqp3 or Aqp7 or Aqp9.
- ATP [cytoplasm] + H2O [cytoplasm] + Retinal [extracellular] -> ADP [cytoplasm] + H+ [cytoplasm] + Orthophosphate [cytoplasm] + Retinal [cytoplasm]. Vitamin Transport by ABCa4, encoded by Abca4.
- Retinal [cytoplasm] <-> Retinal [extracellular]. Transport of Retinal, no gene assigned.
- O-Acetylcarnitine [cytoplasm] + Sodium [cytoplasm] <-> O-Acetylcarnitine [extracellular] + Sodium [extracellular]. Transport of O-Acetylcarnitine, encoded by Slc22a5.
- O-Acetylcarnitine [extracellular] <-> O-Acetylcarnitine [cytoplasm]. Transport of Acetyl Carnitine, no gene assigned.
- 6Z,9Z-Octadecadienoylcarnitine [cytoplasm] + Sodium [cytoplasm] -> 6Z,9Z-Octadecadienoylcarnitine [extracellular] + Sodium [extracellular]. Transport of 6Z,9Z-Octadecadienoylcarnitine, encoded by Slc22a5.
- 6Z,9Z-Octadecadienoylcarnitine [extracellular] <-> 6Z,9Z-Octadecadienoylcarnitine [cytoplasm]. Transport of 6Z,9Z-Octadecadienoylcarnitine, no gene assigned.
- Sodium [cytoplasm] + L-Oleoylcarnitine [cytoplasm] -> Sodium [extracellular] + L-Oleoylcarnitine [extracellular]. Transport of L-Oleoylcarnitine, encoded by Slc22a5.
- L-Oleoylcarnitine [extracellular] <-> L-Oleoylcarnitine [cytoplasm]. Transport of L-Oleoylcarnitine, no gene assigned.
- Sodium [cytoplasm] + O-Octadecanoyl-R-Carnitine [cytoplasm] -> Sodium [extracellular] + O-Octadecanoyl-R-Carnitine [extracellular]. Transport of O-Octadecanoyl-R-Carnitine, encoded by Slc22a5.
- O-Octadecanoyl-R-Carnitine [extracellular] <-> O-Octadecanoyl-R-Carnitine [cytoplasm]. Transport of O-Octadecanoyl-R-Carnitine, no gene assigned.
- Sodium [cytoplasm] + L-Palmitoylcarnitine [cytoplasm] -> Sodium [extracellular] + L-Palmitoylcarnitine [extracellular]. Transport of L-Palmitoylcarnitine, encoded by Slc22a5.
- L-Palmitoylcarnitine [extracellular] <-> L-Palmitoylcarnitine [cytoplasm]. Transport of L-Palmitoylcarnitine, no gene assigned.
- Palmitoleoyl-Carnitine [cytoplasm] + Sodium [cytoplasm] -> Palmitoleoyl-Carnitine [extracellular] + Sodium [extracellular]. Transport of Palmitoleoyl-Carnitine, encoded by Slc22a5.
- Palmitoleoyl-Carnitine [extracellular] <-> Palmitoleoyl-Carnitine [cytoplasm]. Transport of Palmitoleoyl-Carnitine, no gene assigned.
- 12-Hydroperoxyeicosa-5,8,10,14-tetraenoate [cytoplasm] + ATP [cytoplasm] + H2O [cytoplasm] -> 12-Hydroperoxyeicosa-5,8,10,14-tetraenoate [extracellular] + ADP [cytoplasm] + H+ [cytoplasm] + Orthophosphate [cytoplasm]. Transport of 12-Hydroperoxyeicosa-5, 8, 10, 14-Tetraenoate, by FATP, no gene assigned.
- 12-Hydroperoxyeicosa-5,8,10,14-tetraenoate [extracellular] -> 12-Hydroperoxyeicosa-5,8,10,14-tetraenoate [cytoplasm]. Transport of 12-Hydroperoxyeicosa-5, 8, 10, 14-Tetraenoate, by Diffusion, no gene assigned.
- 15S-Hydroperoxyeicosatetraenoate [cytoplasm] + ATP [cytoplasm] + H2O [cytoplasm] -> 15S-Hydroperoxyeicosatetraenoate [extracellular] + ADP [cytoplasm] + H+ [cytoplasm] + Orthophosphate [cytoplasm]. Transport of 15(S)-HPETE, Active Transport, no gene assigned.
- 15S-Hydroperoxyeicosatetraenoate [extracellular] -> 15S-Hydroperoxyeicosatetraenoate [cytoplasm]. Transport of 15(S)-HPETE, Diffusion, no gene assigned.